AGORA2 Cutibacterium acnes HL013PA2: Others
Organism: Cutibacterium acnes HL013PA2
4 reactions and 14 genes.

1. NADH:asparagusate oxidoreductase (AGSTOR)
   Asparagusate + H+ + NADH <=> 3-Mercapto-2-mercaptomethylpropanoate + NAD+  (cytosol)
   Genes: WP_002517098.1

2. NADPH protein-disulfide oxidoreductase (PRODTHLOX)
   NADP+ + Protein dithiol <=> H+ + NADPH + Protein disulfide  (cytosol)
   Genes: HMPREF9568_RS06715 or HMPREF9568_RS08825 or HMPREF9568_RS09880 or HMPREF9568_RS09925 or HMPREF9568_RS07295 or HMPREF9568_RS10620 or HMPREF9568_RS00305 or HMPREF9568_RS05720 or HMPREF9568_RS09225
   MetaNetX MNXR7442

3. triphosphoribosyl-dephospho-CoA synthase (TPRDPCOAS)
   ATP + Dephospho-CoA + H+ <=> Adenine + 2-(5-triphosphoribosyl)-3-dephospho-CoA  (cytosol)
   Genes: HMPREF9568_RS01265 or HMPREF9568_RS11030 or WP_032505713.1

4. Peptide-methionine thioredoxin-disulfide S-oxidoreductase (TRDOXOX)
   H2O + Peptide-L-methionine + Oxidized thioredoxin <=> Peptide-L-methionine (R)-S-oxide + Reduced thioredoxin  (cytosol)
   Genes: HMPREF9568_RS01605
   MetaNetX MNXR85179

Genes: WP_002517098.1, HMPREF9568_RS06715, HMPREF9568_RS08825, HMPREF9568_RS09880, HMPREF9568_RS09925, HMPREF9568_RS07295, HMPREF9568_RS10620, HMPREF9568_RS00305, HMPREF9568_RS05720, HMPREF9568_RS09225, HMPREF9568_RS01265, HMPREF9568_RS11030, WP_032505713.1, HMPREF9568_RS01605